blankName (QuantitativeBiology/ai-hackathon-humangem): Pyrimidine metabolism
Organism: Homo sapiens
76 reactions and 71 genes.

- ADP + CTP <=> ATP + CDP in the mitochondria. ATP:CDP phosphotransferase (EC 2.7.4.6), encoded by NME3 or NME4 or NME7 or NME6 or NME1 or NME2. PMID 132087. Rhea 25240, 25237; KEGG R00570; MetaNetX MNXR101936.
- ADP + dCTP <=> ATP + dCDP in the cytosol. ATP:dCDP phosphotransferase (EC 2.7.4.6), encoded by NME3 or NME4 or NME7 or NME6 or NME1 or NME2. PMID 11768308, 2546816, 2832402. Rhea 27681, 27678; KEGG R02326; MetaNetX MNXR101939.
- ADP + dCDP <=> ATP + dCMP in the cytosol. ATP:dCMP phosphotransferase (EC 2.7.4.14), encoded by CMPK1. PMID 10462544, 11912132. Rhea 25097, 25094; KEGG R01665; MetaNetX MNXR97053.
- dCMP + H2O => deoxycytidine + Pi in the cytosol. 2'-deoxycytidine 5'-monophosphate phosphohydrolase (EC 3.1.3.5), encoded by ACP3 or NT5C2 or NT5C1A or NT5C3A or NT5C or NT5E or NT5C3B or RBAK or NT5C1B or NT5M. PMID 11690631, 17405878, 6284244, 7999131. Rhea 29363; KEGG R01664; MetaNetX MNXR102033.
- ATP + deoxycytidine => ADP + dCMP + H+ in the cytosol. ATP:deoxycitidine 5'-phosphotransferase (EC 2.7.1.74), encoded by DCK. PMID 12036920, 1657002, 213049, 8399394, 9342341, 9593124. Rhea 46040; KEGG R01666; MetaNetX MNXR95433.
- deoxycytidine + H2O => deoxyuridine + NH3 in the cytosol. deoxycytidine aminohydrolase (EC 3.5.4.14), encoded by AICDA or CDA. Rhea 13433; KEGG R02485; MetaNetX MNXR97207.
- deoxyuridine + dGTP => dGDP + dUMP + H+ in the cytosol. MAR06623 (EC 2.7.1.21), encoded by TK1. PMID 11812127. MetaNetX MNXR103518.
- dUMP + H2O => deoxyuridine + Pi in the cytosol. 2'-deoxyuridine 5'-monophosphate phosphohydrolase (EC 3.1.3.-), encoded by NT5C or NT5M. Rhea 29355; KEGG R02102; MetaNetX MNXR102028.
- 5,10-methylene-THF + dUMP <=> dihydrofolate + dTMP in the cytosol. 5,10-Methylenetetrahydrofolate:dUMP C-methyltransferase (EC 2.1.1.45), encoded by TYMS. PMID 15375535, 15992031, 34155, 3567221, 8621617. Rhea 12107, 12104; KEGG R02101; MetaNetX MNXR104889.
- dTMP + H2O => Pi + thymidine in the cytosol. thymidylate 5'-phosphohydrolase (EC 3.1.3.5, 3.1.3.35), encoded by ACP3 or NT5C2 or NT5C1A or NT5C3A or NT5C or NT5E or NT5C3B or RBAK or NT5C1B or NT5M. PMID 14235544, 15262124, 15990964. Rhea 11081, 11080; KEGG R01569; MetaNetX MNXR102035.
- 2-deoxy-D-ribose-1-phosphate + thymine <=> Pi + thymidine in the cytosol. thymidine:phosphate deoxy-alpha-D-ribosyltransferase (EC 2.4.2.1, 2.4.2.4), encoded by TYMP. PMID 15262124, 15990964. Rhea 16040, 16037; KEGG R01570; MetaNetX MNXR104887.
- ADP + dTDP <=> ATP + dTMP in the cytosol. ATP:dTMP phosphotransferase (EC 2.7.4.12, 2.7.4.9), encoded by DTYMK. PMID 8845311. Rhea 13520, 13517; KEGG R02094; MetaNetX MNXR97804.
- ATP + dUDP => ADP + dUTP in the mitochondria. ATP:dUDP phosphotransferase (EC 2.7.4.6), encoded by NME3 or NME4 or NME7 or NME6 or NME1 or NME2. PMID 132087. Rhea 28583, 28582; KEGG R02331; MetaNetX MNXR101938.
- dUTP + H2O => dUMP + H+ + PPi in the mitochondria. dUTP nucleotidohydrolase (EC 3.6.1.23, 3.6.1.19), encoded by ITPA or DUT. PMID 8631816. Rhea 10249, 10248; KEGG R02100; MetaNetX MNXR97822.
- dUTP + H2O + oxidized thioredoxin <=> thioredoxin + UTP in the mitochondria. 2'-deoxyuridine 5'-triphosphate:oxydized-thioredoxin 2'-oxidoreductase (EC 1.17.4.1), encoded by (RRM2B and TXN2 and RRM1 and RRM2) or (RRM2B and TXN and RRM1 and RRM2). PMID 6997299, 8483833. KEGG R02023.
- dADP + dTTP <=> dATP + dTDP in the mitochondria. MAR06615 (EC 2.7.4.6), encoded by NME3 or NME4 or NME7 or NME6 or NME1 or NME2. PMID 3026468. MetaNetX MNXR103447.
- dADP + dTDP <=> dATP + dTMP in the mitochondria. MAR06612 (EC 2.7.4.9), encoded by DTYMK. PMID 8024690. MetaNetX MNXR103446.
- dTMP + H2O => Pi + thymidine in the mitochondria. thymidylate 5'-phosphohydrolase (EC 3.1.3.5, 3.1.3.35), encoded by ACP3 or NT5C2 or NT5C1A or NT5C3A or NT5C or NT5E or NT5C3B or RBAK or NT5C1B or NT5M. PMID 14235544, 15262124, 15990964. Rhea 11081, 11080; KEGG R01569; MetaNetX MNXR102035.
- ATP + dTMP => ADP + dTDP in the mitochondria. DTMP Kinase in Mitochondria, encoded by DTYMK. PMID 17403938. Rhea 13518, 13517; MetaNetX MNXR97804.
- dADP + dTTP <=> dATP + dTDP in the nucleus. MAR06616 (EC 2.7.4.6), encoded by NME3 or NME4 or NME7 or NME6 or NME1 or NME2. PMID 3026468. MetaNetX MNXR103447.
- dADP + dTDP <=> dATP + dTMP in the nucleus. MAR06613 (EC 2.7.4.9), encoded by DTYMK. PMID 8024690. MetaNetX MNXR103446.
- 2-methyl-3-oxopropanoate + alanine <=> D-3-amino-isobutanoate + pyruvate in the mitochondria. (R)-3-Amino-2-methylpropanoate:pyruvate aminotransferase (EC 2.6.1.40), encoded by AGXT2. PMID 5773299. Rhea 18393; KEGG R02050; MetaNetX MNXR107287, MNXR97068.
- H+ + NADPH + oxidized thioredoxin => NADP+ + thioredoxin in the cytosol. NADPH:oxidized-thioredoxin oxidoreductase (EC 1.8.1.9), encoded by TXNRD3 or TXNRD1. PMID 10462449, 11060283, 15110392. Rhea 20345; KEGG R02016; MetaNetX MNXR104766.
- ADP + UDP <=> ATP + UMP in the cytosol. ATP:UMP phosphotransferase (EC 2.7.4.14, 2.7.4.4), encoded by CMPK1. PMID 10462544, 11912132, 132087, 7581800, 8867780. Rhea 24403, 24400; KEGG R00158; MetaNetX MNXR105118.
- H2O + UMP => Pi + uridine in the cytosol. uridine 5'-monophosphate phosphohydrolase (EC 3.1.3.5), encoded by NT5C2 or NT5C1A or NT5C3A or NT5C or NT5E or NT5C3B or NT5C1B or NT5M. Rhea 29360, 29359; KEGG R00963; MetaNetX MNXR102032.
- ITP + uridine => H+ + IDP + UMP in the cytosol. MAR03969 (EC 2.7.1.48), encoded by UCK1 or UCK2. KEGG R00970; MetaNetX MNXR105164.
- Pi + uridine <=> ribose-1-phosphate + uracil in the cytosol. uridine:phosphate alpha-D-ribosyltransferase (EC 2.4.2.3), encoded by UPP2 or UPP1. PMID 8339277. Rhea 24388; KEGG R01876; MetaNetX MNXR103377.
- PRPP + uracil => PPi + UMP in the cytosol. UMP:diphosphate phospho-alpha-D-ribosyltransferase (EC 2.4.2.9), encoded by UPRT. Rhea 13017; KEGG R00966.
- 5,6-Dihydrouracil + NADP+ <=> H+ + NADPH + uracil in the cytosol. 5,6-Dihydrouracil:NADP+ oxidoreductase (EC 1.3.1.2), encoded by DPYD. PMID 15450176, 8429016. Rhea 18096, 18093; KEGG R00978; MetaNetX MNXR97814.
- H2O + pseudouridine-5-phosphate <=> ribose-5-phosphate + uracil in the cytosol. uracil hydro-lyase (adding D-ribose 5-phosphate (EC 4.2.1.70), encoded by RPUSD4. Rhea 18337; KEGG R01055; MetaNetX MNXR106808.
- ATP + uridine => ADP + H+ + UMP in the cytosol. ATP:uridine 5'-phosphotransferase (EC 2.7.1.48), encoded by UCK1 or UCK2 or UCKL1. PMID 11306702, 9923963. Rhea 16826, 16825; KEGG R00964; MetaNetX MNXR105162.
- dUTP + uridine => dUDP + H+ + UMP in the cytosol. MAR05352 (EC 2.7.1.48), encoded by UCK1 or UCK2 or UCKL1. PMID 11306702, 11494055, 64250, 9923963. KEGG R02332; MetaNetX MNXR97823.
- ADP + dUTP <=> ATP + dUDP in the cytosol. ATP:dUDP phosphotransferase (EC 2.7.4.6), encoded by NME3 or NME4 or NME7 or NME6 or NME1 or NME2. PMID 132087. Rhea 28585, 28582; KEGG R02331; MetaNetX MNXR101938.
- 2 ATP + glutamine + H2O + HCO3- => 2 ADP + carbamoyl-phosphate + glutamate + 2 H+ + Pi in the cytosol. HCO3-:L-glutamine amido-ligase (ADP-forming, carbamate-phosphorylating) (EC 6.3.5.5), encoded by CAD. PMID 2472341, 29209, 8089153. Rhea 18633; KEGG R00575; MetaNetX MNXR96485.
- H+ + N-carbamoyl-L-aspartate + Pi <=> aspartate + carbamoyl-phosphate in the cytosol. carbamoyl-phosphate:L-aspartate carbamoyltransferase (EC 2.1.3.2), encoded by CAD. PMID 13319326, 29209. Rhea 20013; KEGG R01397; MetaNetX MNXR96080.
- H2O + UDP => H+ + Pi + UMP in the endoplasmic reticulum. UDP phosphohydrolase (EC 3.6.1.5, 3.6.1.6), encoded by ENTPD2 or ENTPD1 or ENTPD3 or CANT1 or ENTPD5 or ENTPD8 or ENTPD4 or ENTPD6. PMID 10858452. Rhea 64877, 64876; KEGG R00155; MetaNetX MNXR101931.
- H2O + UDP => H+ + Pi + UMP in the extracellular. UDP phosphohydrolase (EC 3.6.1.5, 3.6.1.6), encoded by ENTPD2 or ENTPD1 or ENTPD3 or CANT1 or ENTPD5 or ENTPD8 or ENTPD4 or ENTPD6. PMID 10858452. Rhea 64877, 64876; KEGG R00155; MetaNetX MNXR101931.
- H2O + UDP-glucose => glucose-1-phosphate + 2 H+ + UMP in the cytosol. UDP-glucose glucophosphohydrolase (EC 3.6.1.8, 3.6.1.9, 3.6.1.45), encoded by ENPP3 or NUDT14 or ENPP1. PMID 11579996, 11946484, 12429023, 12846830, 1315502, 2822037, 2848456, 3001038, 4403504, 7532398, 7860751, 8001561. KEGG R00287; MetaNetX MNXR105070.
- CMP + H2O => cytidine + Pi in the cytosol. cytidine-5'-monophosphate phosphohydrolase (EC 3.1.3.5), encoded by ACP3 or NT5C2 or NT5C1A or NT5C3A or NT5C or NT5E or NT5C3B or RBAK or NT5C1B or NT5M. PMID 7479738. Rhea 29368, 29367; KEGG R00511; MetaNetX MNXR102034.
- cytidine + GTP => CMP + GDP + H+ in the cytosol. GTP:cytidine 5'-phosphotransferase (EC 2.7.1.-), encoded by FAM20B or FN3KRP or NOL9 or FN3K or FGGY. Rhea 28163, 28162; KEGG R00517.
- cytidine + H2O => NH3 + uridine in the cytosol. Cytidine aminohydrolase (EC 3.5.4.5), encoded by AICDA or CDA or APOBEC4. PMID 17066440, 17560270, 17640070, 17672864, 18306229. Rhea 16069; KEGG R01878; MetaNetX MNXR97039.
- cytidine + dUTP => CMP + dUDP + H+ in the cytosol. MAR04676 (EC 2.7.1.48), encoded by UCK1 or UCK2 or UCKL1. PMID 11306702, 9923963. KEGG R02372; MetaNetX MNXR97821.
- CMP + H2O => cytidine + Pi in the extracellular. cytidine-5'-monophosphate phosphohydrolase (EC 3.1.3.5), encoded by ACP3 or NT5C2 or NT5C1A or NT5C3A or NT5C or NT5E or NT5C3B or RBAK or NT5C1B or NT5M. PMID 7479738. Rhea 29368, 29367; KEGG R00511; MetaNetX MNXR102034.
- CTP + H2O => CDP + H+ + Pi in the extracellular. CTP phosphohydrolase (EC 3.6.1.5), encoded by ENTPD1 or ENTPD3 or ENTPD8. PMID 15652174, 16752921, 17095758. Rhea 29388, 29387; KEGG R00569; MetaNetX MNXR102045.
- CDP + H2O => CMP + H+ + Pi in the extracellular. CDP phosphohydrolase (EC 3.6.1.5), encoded by ENTPD1 or ENTPD3 or ENTPD8. PMID 15652174, 16752921, 17095758. Rhea 64881, 64880; KEGG R00514; MetaNetX MNXR96559.
- H+ + PEP + UDP => pyruvate + UTP in the cytosol. UTP:pyruvate 2-O-phosphotransferase (EC 2.7.1.40), encoded by PKM or PKLR. PMID 1009117, 7154942. Rhea 56950, 56948; KEGG R00659; MetaNetX MNXR103372.
- dTDP + H+ + PEP <=> dTTP + pyruvate in the cytosol. MAR06627 (EC 2.7.1.40), encoded by PKM or PKLR. PMID 8967971, 10585400.
- dADP + dTTP <=> dATP + dTDP in the cytosol. MAR06614 (EC 2.7.4.6), encoded by NME3 or NME4 or NME7 or NME6 or NME1 or NME2. PMID 3026468. MetaNetX MNXR103447.
- ADP + dTTP <=> ATP + dTDP in the cytosol. ATP:dTDP phosphotransferase (EC 2.7.4.6), encoded by NME3 or NME4 or NME7 or NME6 or NME1 or NME2. PMID 132087. Rhea 27685, 27682; KEGG R02093; MetaNetX MNXR101937.
- ADP + UTP <=> ATP + UDP in the cytosol. ATP:UDP phosphotransferase (EC 2.7.4.6), encoded by NME3 or NME4 or NME7 or NME6 or NME1 or NME2. PMID 132087. Rhea 25101, 25098; KEGG R00156; MetaNetX MNXR101935.
- ATP + NH3 + UTP => ADP + CTP + H+ + Pi in the cytosol. UTP:ammonia ligase (ADP-forming) (EC 6.3.4.2), encoded by CTPS2 or CTPS1. PMID 10064135, 7695960, 8365402, 932036. Rhea 16597; KEGG R00571; MetaNetX MNXR96944.
- ADP + CTP <=> ATP + CDP in the cytosol. ATP:CDP phosphotransferase (EC 2.7.4.6), encoded by NME3 or NME4 or NME7 or NME6 or NME1 or NME2. PMID 132087. Rhea 25240, 25237; KEGG R00570; MetaNetX MNXR101936.
- ATP + glutamine + H2O + UTP => ADP + CTP + glutamate + 2 H+ + Pi in the cytosol. UTP:L-glutamine amido-ligase (ADP-forming) (EC 6.3.4.2), encoded by CTPS2 or CTPS1. PMID 16820675, 932036. Rhea 26426; KEGG R00573; MetaNetX MNXR96945.
- H2O + UTP => H+ + PPi + UMP in the extracellular. uridine triphosphate pyrophosphohydrolase (EC 3.6.1.19), encoded by ITPA. PMID 15652174, 16752921, 17095758. Rhea 29396, 29395; KEGG R00662; MetaNetX MNXR102055.
- 5,6-Dihydrouracil + H2O => 3-ureidopropionate + H+ in the cytosol. 5,6-Dihydrouracil amidohydrolase (EC 3.5.2.2), encoded by DPYSL2 or DPYS. PMID 2827580. Rhea 16121; KEGG R02269; MetaNetX MNXR97432.
- H+ + NADH + thymine => dihydrothymine + NAD+ in the cytosol. 5,6-dihydrothymine:NAD+ oxidoreductase (EC 1.3.1.2), encoded by DPYD. PMID 1260500, 8615641. Rhea 28791; KEGG R01414; MetaNetX MNXR105323.
- dihydrothymine + H2O => 3-ureidoisobutyrate + H+ in the cytosol. (R)-5,6-dihydrothymine amidohydrolase (EC 3.5.2.2), encoded by DPYS. PMID 17065093. KEGG R03055; MetaNetX MNXR107917, MNXR97433.
- 3-ureidoisobutyrate + H+ + H2O => CO2 + D-3-amino-isobutanoate + NH3 in the cytosol. (R)-3-ureidoisobutyrate amidohydrolase (EC 3.5.1.6), encoded by UPB1. PMID 10542323, 3678231, 11508704, 5773299. KEGG R04666; MetaNetX MNXR109033, MNXR96346.
- H+ + NADH + thymine => dihydrothymine + NAD+ in the mitochondria. 5,6-dihydrothymine:NAD+ oxidoreductase (EC 1.3.1.2), encoded by DPYD. PMID 1260500, 8615641. Rhea 28791; KEGG R01414; MetaNetX MNXR105323.
- H+ + NADPH + thymine => dihydrothymine + NADP+ in the cytosol. 5,6-Dihydrothymine:NADP+ oxidoreductase (EC 1.3.1.2), encoded by DPYD. PMID 15450176. Rhea 58284; KEGG R01415; MetaNetX MNXR106979, MNXR97815.
- (S)-dihydroorotate + H2O <=> H+ + N-carbamoyl-L-aspartate in the cytosol. (S)-dihydroorotate amidohydrolase (EC 3.5.2.3), encoded by CAD. PMID 2903106, 4831620. Rhea 24299, 24296; KEGG R01993; MetaNetX MNXR97428.
- (S)-dihydroorotate + FMN <=> orotate + FMNH2 in the cytosol. (S)-dihydroorotate:NAD+ oxidoreductase (EC 1.3.5.2, 1.3.1.14), encoded by DHODH. PMID 184741, 199900, 216313, 2540819, 3733756, 6186531, 7196415, 8925840, 9179295. Rhea 13513; KEGG R01869; MetaNetX MNXR97423, MNXR97424.
- orotate + PRPP => orotidine-5-phosphate + PPi in the cytosol. Orotidine-5'-phosphate:diphosphate phospho-alpha-D-ribosyl-transferase (EC 2.4.2.10), encoded by UMPS. PMID 6338005. Rhea 10380; KEGG R01870; MetaNetX MNXR102231.
- H+ + orotidine-5-phosphate => CO2 + UMP in the cytosol. orotidine-5'-phosphate carboxy-lyase (UMP-forming) (EC 4.1.1.23), encoded by UMPS. PMID 856170, 8631878, 9042911. Rhea 11596; KEGG R00965; MetaNetX MNXR102190.
- dCTP + H2O => dUTP + NH3 in the cytosol. dCTP aminohydrolase (EC 3.5.4.13), no gene assigned. Rhea 22680; KEGG R02325.
- dUTP + H2O => dUMP + H+ + PPi in the cytosol. DUTP Diphosphatase, no gene assigned. Rhea 10249, 10248; MetaNetX MNXR97822.
- dADP + H2O + mitooxidized thioredoxin => ADP + mitothioredoxin in the mitochondria. 2'-deoxyadenosine 5'-diphosphate:oxidized-thioredoxin 2'-oxidoreductase (EC 1.17.4.1), encoded by (RRM2B and TXN2 and RRM1 and RRM2) or (RRM2B and TXN and RRM1 and RRM2). PMID 5553404, 5671058. Rhea 28034; KEGG R02017; MetaNetX MNXR104066.
- H+ + mitooxidized thioredoxin + NADPH => mitothioredoxin + NADP+ in the mitochondria. NADPH:oxidized-thioredoxin oxidoreductase (EC 1.8.1.9), encoded by TXNRD2 or TXNRD3 or TXNRD1. PMID 5553404, 5671058. Rhea 20345; KEGG R02016; MetaNetX MNXR104766.
- thioredoxin + UTP => dUTP + H2O + oxidized thioredoxin in the nucleus. 2'-deoxyuridine 5'-triphosphate:oxydized-thioredoxin 2'-oxidoreductase (EC 1.17.4.1), encoded by (RRM2B and TXN2 and RRM1 and RRM2) or (RRM2B and TXN and RRM1 and RRM2). PMID 6997299, 8483833. KEGG R02023.
- deoxyuridine + dGTP => dGDP + dUMP + H+ in the mitochondria. MAR06624 (EC 2.7.1.21), encoded by TK2. PMID 11812127. MetaNetX MNXR103518.
- dGDP + H2O + mitooxidized thioredoxin => GDP + mitothioredoxin in the mitochondria. 2'-deoxyguanosine 5'-diphosphate:oxidized-thioredoxin 2'-oxidoreductase (EC 1.17.4.1), encoded by (RRM2B and TXN2 and RRM1 and RRM2) or (RRM2B and TXN and RRM1 and RRM2). PMID 5553404, 5671058. Rhea 28030; KEGG R02019; MetaNetX MNXR104066.
- 2-deoxy-D-ribose-1-phosphate + H2O => deoxyribose + Pi in the cytosol. MAR08072, no gene assigned. MetaNetX MNXR94795.
- cytosine + H2O => NH3 + uracil in the cytosol. Cytosine aminohydrolase, no gene assigned. Rhea 20605; KEGG R00974; MetaNetX MNXR96928.
- H2O + dGTP => H+ + PPi + dGMP in the extracellular. 2-Deoxyguanosine 5-Triphosphate Pyrophosphohydrolase (EC 3.6.1.19), encoded by ITPA. PMID 15652174, 16752921, 17095758. Rhea 28365, 28362; MetaNetX MNXR102049.
- H2O + dTTP <=> H+ + Pi + dTDP in the extracellular. DTTP Nucleotidohydrolase (EC 3.6.1.39), encoded by ENTPD1 or ENTPD3 or ENTPD8. PMID 1320895, 6097526, 6297538. Rhea 19016, 19013; MetaNetX MNXR102048.
- H2O + dTDP <=> H+ + Pi + dTMP in the extracellular. DTDP Diphosphohydrolase (EC 3.6.1.5), encoded by ENTPD1 or ENTPD3 or ENTPD8. PMID 15652174, 16752921, 17095758. Rhea 64963, 64960; MetaNetX MNXR97807.

Genes: NME3, NME4, NME7, NME6, NME1, NME2, AGXT2, TXNRD3, TXNRD1, UCK1, UCK2, NT5C2, NT5C1A, NT5C3A, NT5C, NT5E, NT5C3B, NT5C1B, NT5M, CMPK1, CTPS2, CTPS1, CAD, UMPS, ACP3, RBAK, ENTPD2, ENTPD1, ENTPD3, CANT1, ENTPD5, ENTPD8, ENTPD4, ENTPD6, ENPP3, NUDT14, ENPP1, FAM20B, FN3KRP, NOL9, FN3K, FGGY, PKM, PKLR, ITPA, UPRT, DPYD, DPYSL2, DPYS, TYMP, DCK, AICDA, CDA, UPP2, UPP1, APOBEC4, DHODH, DTYMK, DUT, TYMS, UCKL1, UPB1, RRM2B, TXN2, RRM1, RRM2, TXN, TXNRD2, TK1, TK2, RPUSD4